Cardiolipin Biosynthesis CL(a-13:0/a-15:0/18:0/20:0) (SMP0543353)

Organism: Bos taurus
Category: Metabolite Pathway / Metabolic
Propagated by homology from SMP0359469

Summary
Cardiolipin (CL) is an important component of the inner mitochondrial membrane where it constitutes about 20% of the total lipid composition. It is essential for the optimal function of numerous enzymes that are involved in mitochondrial energy metabolism (Wikipedia). Cardiolipin biosynthesis occurs mainly in the mitochondria, but there also exists an alternative synthesis route for CDP-diacylglycerol that takes place in the endoplasmic reticulum. This second route may supplement this pathway. All membrane-localized enzymes are coloured dark green in the image. First, dihydroxyacetone phosphate (or glycerone phosphate) from glycolysis is used by the cytosolic enzyme glycerol-3-phosphate dehydrogenase [NAD(+)] to synthesize sn-glycerol 3-phosphate. Second, the mitochondrial outer membrane enzyme glycerol-3-phosphate acyltransferase esterifies an acyl-group to the sn-1 position of sn-glycerol 3-phosphate to form 1-acyl-sn-glycerol 3-phosphate (lysophosphatidic acid or LPA). Third, the enzyme 1-acyl-sn-glycerol-3-phosphate acyltransferase converts LPA into phosphatidic acid (PA or 1,2-diacyl-sn-glycerol 3-phosphate) by esterifying an acyl-group to the sn-2 position of the glycerol backbone. PA is then transferred to the inner mitochondrial membrane to continue cardiolipin synthesis. Fourth, magnesium-dependent phosphatidate cytidylyltransferase catalyzes the conversion of PA into CDP-diacylglycerol. Fifth, CDP-diacylglycerol--glycerol-3-phosphate 3-phosphatidyltransferase synthesizes phosphatidylglycerophosphate (PGP). Sixth, phosphatidylglycerophosphatase and protein-tyrosine phosphatase dephosphorylates PGP to form phosphatidylglycerol (PG). Last, cardiolipin synthase catalyzes the synthesis of cardiolipin by transferring a phosphatidyl group from a second CDP-diacylglycerol to PG. It requires a divalent metal cation cofactor.

Proteins
Glycerol-3-phosphate dehydrogenase [NAD(+)], cytoplasmic (GPD1, Q5EA88); Phosphatidate cytidylyltransferase 2 (CDS2, A0JNC1); CDP-diacylglycerol--glycerol-3-phosphate 3-phosphatidyltransferase, mitochondrial (PGS1, Q2KJ28)

Metabolites
Anteisopentadecanoyl-CoA; Anteisotridecanoyl-CoA; CDP-DG(18:0/20:0); CDP-DG(a-13:0/a-15:0); Cytidine monophosphate; Cytidine triphosphate; Dihydroxyacetone phosphate; Glycerol 3-phosphate; LysoPA(a-13:0/0:0); NAD; NADH; PA(a-13:0/a-15:0); PG(16:0/16:0); PGP(a-13:0/a-15:0)

Reactions among these elements
1. Dihydroxyacetone phosphate + NADH => Glycerol 3-phosphate + NAD; catalyst: Glycerol-3-phosphate dehydrogenase [NAD(+)], cytoplasmic (GPD1)
2. Anteisotridecanoyl-CoA + Glycerol 3-phosphate => Coenzyme A + LysoPA(a-13:0/0:0); catalyst: Glycerol-3-phosphate acyltransferase
3. LysoPA(a-13:0/0:0) + Anteisopentadecanoyl-CoA => PA(a-13:0/a-15:0) + Coenzyme A; catalyst: 1-Acyl-sn-glycerol-3-phosphate acyltransferase epsilon
4. Cytidine triphosphate + PA(a-13:0/a-15:0) => Pyrophosphate + CDP-DG(a-13:0/a-15:0); catalyst: Phosphatidate cytidylyltransferase 2
5. CDP-DG(a-13:0/a-15:0) + Glycerol 3-phosphate => PGP(a-13:0/a-15:0) + Cytidine monophosphate; catalyst: CDP-diacylglycerol--glycerol-3-phosphate 3-phosphatidyltransferase, mitochondrial

References
PMID 16305752, PMID 16276094, PMID 19393038